Path2Models BMID000000142495: Starch and sucrose metabolism
Organism: Bartonella australis (strain Aust/NH1)
1 reaction and 1 gene.
The model assigns no subsystems; reactions are grouped by the KEGG pathway of their KEGG reaction, so a group may be only a fragment of its pathway. Arrows are two-way because the pipeline did not curate directions.

- alpha-D-glucose 6-phosphate(2-) ⇌ alpha-D-glucose 1-phosphate(2-) in the intracellular. alpha-D-Glucose 1-phosphate 1,6-phosphomutase (EC 5.4.2.10, 5.4.2.2, 5.4.2.5, 5.4.2.6, 5.4.2.8), encoded by BAnh1_10480.